Terpenoid backbone biosynthesis in Lactiplantibacillus plantarum
Subsystem of Lactobacillus plantarum strain BLS41 (Tjmoutinho/Lactobacillus), a genome-scale metabolic model of Lactiplantibacillus plantarum. It holds 9 reactions and 13 genes.
The model file names no subsystems; reactions are grouped by the subsystem or pathway that their identifiers have in BiGG, VMH, KEGG or MetaCyc, so a group may be only a fragment of its pathway.

1. ATP:(R)-mevalonate 5-phosphotransferase, EC 2.7.1.36
   ATP + Mevalonic acid ⇌ ADP + H+ + 5-phosphomevalonate  (cytosol)
   Genes: 1590_._468_._peg_._341 or (1590_._468_._peg_._1584 or 1590_._468_._peg_._1907 or 1590_._468_._peg_._2112)

2. ATP:(R)-5-phosphomevalonate phosphotransferase, EC 2.7.4.2
   ATP + H+ + 5-phosphomevalonate ⇌ ADP + 5-diphosphomevalonate  (cytosol)
   Genes: 1590_._468_._peg_._339

3. ATP:(R)-5-diphosphomevalonate carboxy-lyase (adding ATP; isopentenyl-diphosphate-forming), EC 4.1.1.33
   ATP + 5-diphosphomevalonate → ADP + Phosphate + CO2 + Isopentenyldiphosphate  (cytosol)
   Genes: 1590_._468_._peg_._340

4. trans,trans-Farnesyl-diphosphate:isopentenyl-diphosphate farnesyltranstransferase, EC 2.5.1.29
   Isopentenyldiphosphate + Farnesyldiphosphate → PPi + H+ + Geranylgeranyl diphosphate  (cytosol)
   Genes: (1590_._468_._peg_._2828 or 1590_._468_._peg_._2891) or 1590_._468_._peg_._2829

5. Isopentenyl-diphosphate delta3-delta2-isomerase, EC 5.3.3.2
   Isopentenyldiphosphate ⇌ DMAPP  (cytosol)
   Genes: 1590_._468_._peg_._338

6. Dimethylallyl-diphosphate:isopentenyl-diphosphate, EC 2.5.1.1
   Isopentenyldiphosphate + DMAPP → PPi + H+ + Geranyldiphosphate  (cytosol)
   Genes: 1590_._468_._peg_._224

7. Geranyl-diphosphate:isopentenyl-diphosphate geranyltrans-transferase, EC 2.5.1.10
   Isopentenyldiphosphate + Geranyldiphosphate → PPi + H+ + Farnesyldiphosphate  (cytosol)
   Genes: 1590_._468_._peg_._224 or 1590_._468_._peg_._224

8. Undecaprenyl diphosphate synthase, EC 2.5.1.31
   8 Isopentenyldiphosphate + Farnesyldiphosphate ⇌ 8 PPi + 8 H+ + Bactoprenyl diphosphate  (cytosol)
   Genes: 1590_._468_._peg_._603

9. (R)-Mevalonate:NAD+ oxidoreductase (CoA-acetylating), EC 1.1.1.88
   2 NAD + CoA + Mevalonic acid ⇌ 2 NADH + 2 H+ + HMG-CoA  (cytosol)
   Genes: 1590_._468_._peg_._2360

Genes: 1590_._468_._peg_._2828, 1590_._468_._peg_._2891, 1590_._468_._peg_._2829, 1590_._468_._peg_._338, 1590_._468_._peg_._340, 1590_._468_._peg_._341, 1590_._468_._peg_._1584, 1590_._468_._peg_._1907, 1590_._468_._peg_._2112, 1590_._468_._peg_._2360, 1590_._468_._peg_._224, 1590_._468_._peg_._339, 1590_._468_._peg_._603